One subsystem of AGORA2 Streptococcus mutans SM4, a genome-scale metabolic model of Streptococcus mutans SM4, version 2.01: 4 reactions and 3 genes.

reaction | equation | compartment | EC | gene rule | PMID
Chloramphenicol Microbiota nitroreduction | Chloramphenicol + H+ + NADPH <-> H2O + NADP+ + Nitrosochloramphenicol | cytosol | - | 857109.3.648.peg or 857109.3.720.peg | -
Clonazepam Microbiota nitroreduction | Clonazepam + 3 H+ + 3 NADPH <-> 7-Aminoclonazepam + 2 H2O + 3 NADP+ | cytosol | - | 857109.3.648.peg or 857109.3.720.peg | -
Cytidine Deaminase (Gemcitabine) | Gemcitabine + H2O + H+ -> 2,2-Difluorodeoxyuridine + Ammonium | cytosol | - | 857109.3.20.peg | -
Nitrazepam Microbiota nitroreduction | 3 H+ + 3 NADPH + Nitrazepam, Benzalin, Neozepam <-> 7-Amino Nitrozepam + 2 H2O + 3 NADP+ | cytosol | - | 857109.3.648.peg or 857109.3.720.peg | -

Genes: 857109.3.648.peg, 857109.3.720.peg, 857109.3.20.peg

Subsystem: Drug metabolism